Xylan Metabolism in Eisenbergiella tayi NML 110608
Subsystem of EMBL GEMs Eisenbergiella tayi NML 110608, a genome-scale metabolic model of Eisenbergiella tayi NML 110608. It holds 6 reactions and 4 genes.
The model file names no subsystems; reactions are grouped by the subsystem or pathway that their identifiers have in BiGG, VMH, KEGG or MetaCyc, so a group may be only a fragment of its pathway.

1. Alpha-glucuronidase, de-branching xylan (GLCURS1)
   H2O + Xylan (4 backbone units, 1 glcur side chain) <=> D-Glucuronate + Xylotetraose  (cytosol)

2. Exo-xylosidase (XYLOS1)
   3 H2O + Xylotetraose <=> 4 D-Xylose  (cytosol)
   Genes: WP_069151672.1 or WP_069154607.1

3. Exo-xylosidase (XYLOS2)
   2 H2O + Xylotriose <=> 3 D-Xylose  (cytosol)
   Genes: WP_069151672.1 or WP_069154607.1

4. Exo-xylosidase (XYLOS3)
   H2O + Xylobiose <=> 2 D-Xylose  (cytosol)
   Genes: WP_069151672.1 or WP_069154607.1

5. Xylanase (endo-acting) (extracellular) (XYL2e)
   H2O + Xylan (12 backbone units, 3 glcur side chain) => Xylan (4 backbone units, 1 glcur side chain) + Xylan (8 backbone units, 2 glcur side chain)  (extracellular space)
   Genes: WP_069151176.1 or WP_081331226.1

6. Xylanase (endo-acting) (extracellular) (XYLe)
   H2O + Xylan (8 backbone units, 2 glcur side chain) => 2 Xylan (4 backbone units, 1 glcur side chain)  (extracellular space)
   Genes: WP_069151176.1 or WP_081331226.1

Genes: WP_069151176.1, WP_081331226.1, WP_069151672.1, WP_069154607.1